One carbon pool by folate in an organism or community that the file does not name
Subsystem of sci_primary_model (kaist-sbml/gem), a genome-scale metabolic model of an organism or community that the file does not name. It holds 9 reactions and 9 genes.

- NADPH + 7,8-Dihydrofolate + H+ ⇌ NADP+ + 5,6,7,8-Tetrahydrofolate in the cytoplasm. dihydrofolate reductase (EC 1.5.1.3), no gene assigned.
- 5,10-Methylenetetrahydrofolate + NADP+ ⇌ NADPH + 5,10-Methenyltetrahydrofolate in the cytoplasm. methylenetetrahydrofolate dehydrogenase (NADP) (EC 1.5.1.5), encoded by B446_22615.
- H2O + 5,10-Methenyltetrahydrofolate ⇌ 10-Formyltetrahydrofolate + H+ in the cytoplasm. methenyltetrahydrofolate cyclohydrolase (EC 1.5.1.15, 3.5.4.9), encoded by B446_22615.
- H2O + 10-Formyltetrahydrofolate → H+ + Formate + 5,6,7,8-Tetrahydrofolate in the cytoplasm. formyltetrahydrofolate deformylase (EC 3.5.1.10), encoded by B446_17105.
- H2O + 5,10-Methenyltetrahydrofolate → 5-Formyltetrahydrofolate + H+ in the cytoplasm. Tetrahydrofolate aminomethyltransferase (EC 2.1.2.10), encoded by B446_25145 or B446_25635 or B446_22710 or B446_25145 or B446_25635 or B446_22710.
- 5-Formyltetrahydrofolate + H+ → 5,10-Methenyltetrahydrofolate + H2O in the cytoplasm. Aminomethyltransferase (EC 2.1.2.10), encoded by B446_16505.
- H2O + 5,10-Methenyltetrahydrofolate ⇌ 5-Formyltetrahydrofolate + H+ in the cytoplasm. S-Aminomethyldihydrolipoylprotein:(6S)-tetrahydrofolate aminomethyltransferase (ammonia-forming), encoded by B446_17950.
- 5,10-Methylenetetrahydrofolate + 2 H+ + NADH → 5-Methyltetrahydrofolate + NAD+ in the cytoplasm. 5,10-methylenetetrahydrofolate reductase (NADH) (EC 1.5.1.20), encoded by B446_11040.
- NADPH + 5,10-Methylenetetrahydrofolate + H+ ⇌ NADP+ + 5-Methyltetrahydrofolate in the cytoplasm. 5-methyltetrahydrofolate:NADP+ oxidoreductase, encoded by B446_29600.